One subsystem of Path2Models BMID000000142168, a genome-scale metabolic model of Helicobacter pylori (strain Lithuania75): 15 reactions and 11 genes.
The model assigns no subsystems; reactions are grouped by the KEGG pathway of their KEGG reaction, so a group may be only a fragment of its pathway. Arrows are two-way because the pipeline did not curate directions.

1. isocitrate hydro-lyase (cis-aconitate-forming), EC 4.2.1.3
   H2O + cis-aconitate(3-) ⇌ isocitrate(3-)  (intracellular)
   Genes: HPLT_03930

2. citrate hydro-lyase (cis-aconitate-forming), EC 4.2.1.3, 4.2.1.4
   H2O + cis-aconitate(3-) ⇌ citrate  (intracellular)
   Genes: HPLT_03930

3. acetyl-CoA:oxaloacetate C-acetyltransferase (thioester-hydrolysing), EC 2.3.3.1, 2.3.3.3, 4.1.3.7
   H2O + acetyl-CoA(4-) + oxaloacetate ⇌ H(+) + CoA + citrate  (intracellular)
   Genes: HPLT_00130

4. Acetyl-CoA:acetyl-CoA C-acetyltransferase, EC 2.3.1.16, 2.3.1.9
   CoA + acetoacetyl-CoA(4-) ⇌ 2 acetyl-CoA(4-)  (intracellular)
   Genes: HPLT_03445

5. L-Glutamate:ammonia ligase (ADP-forming), EC 6.3.1.2
   H(+) + L-glutamine zwitterion + ADP + phosphate ⇌ NH4(+) + ATP + L-glutamate  (intracellular)
   Genes: HPLT_02535

6. Formamide amidohydrolase, EC 3.5.1.49
   formamide + H2O ⇌ NH4(+) + formate  (intracellular)
   Genes: HPLT_06195

7. 10-Formyltetrahydrofolate amidohydrolase, EC 3.5.1.10
   H2O + 10-formyltetrahydrofolate(2-) ⇌ H(+) + formate + (6S)-5,6,7,8-tetrahydrofolate  (intracellular)
   Genes: HPLT_07095

8. 5,10-Methylenetetrahydrofolate:glycine hydroxymethyltransferase, EC 2.1.2.1
   (6R)-5,10-methylenetetrahydrofolate + H2O + glycine ⇌ L-serine + (6S)-5,6,7,8-tetrahydrofolate  (intracellular)
   Genes: HPLT_00960

9. L-Serine:glyoxylate aminotransferase, EC 2.6.1.45
   L-serine + glyoxylate ⇌ glycine + 3-hydroxypyruvate  (intracellular)
   Genes: HPLT_00960

10. 4-hydroxy-2-oxoglutarate glyoxylate-lyase (pyruvate-forming), EC 4.1.1.3, 4.1.2.14, 4.1.3.16
   pyruvate + glyoxylate ⇌ 4-hydroxy-2-oxoglutarate(2-)  (intracellular)
   Genes: HPLT_05440

11. Glycolate:oxygen 2-oxidoreductase, EC 1.1.3.-, 1.1.3.15
   hydrogen peroxide + glyoxylate ⇌ glycolate + dioxygen  (intracellular)
   Genes: HPLT_03330

12. glycolate:NADP+ oxidoreductase, EC 1.1.1.26, 1.1.1.79
   H(+) + NADPH + glyoxylate ⇌ glycolate + NADP(+)  (intracellular)
   Genes: HPLT_03330

13. Glycolate:NAD+ oxidoreductase, EC 1.1.1.26, 1.1.1.29, 1.1.1.79
   H(+) + NADH(2-) + glyoxylate ⇌ glycolate + NAD(+)  (intracellular)
   Genes: HPLT_03330

14. glycolate:acceptor 2-oxidoreductase, EC 1.1.99.14
   AH2 + glyoxylate ⇌ glycolate + an oxidized electron acceptor  (intracellular)
   Genes: HPLT_03330

15. hydrogen-peroxide:hydrogen-peroxide oxidoreductase, EC 1.11.1.21, 1.11.1.6
   2 H2O + dioxygen ⇌ 2 hydrogen peroxide  (intracellular)
   Genes: HPLT_02390 or HPLT_04430

Genes: HPLT_03930, HPLT_00130, HPLT_03445, HPLT_02535, HPLT_00960, HPLT_05440, HPLT_06195, HPLT_07095, HPLT_03330, HPLT_02390, HPLT_04430

Subsystem: Glyoxylate and dicarboxylate metabolism